A KEGG organism pathway
Organism: Listeria monocytogenes 6179 (serotype 1/2a) (Prokaryotes > Bacteria > Bacilli > Listeria)
Projected from a reference pathway through KEGG orthologs, so not all of it need apply to this organism.

[Genes]
  secY (LM6179_00023): preprotein translocase subunit SecY [K03076]
  secE (LM6179_00541): preprotein translocase subunit SecE [K03073]
  secG (LM6179_01821): preprotein translocase subunit SecG [K03075]
  secDF (LM6179_02273): protein translocase subunit SecDF [K12257]
  yajC (LM6179_02275): preprotein translocase subunit YajC [K03210]
  yidC (LM6179_00274): membrane protein insertase YidC [K03217]
  yidC (LM6179_02123): membrane protein insertase YidC [K03217]
  secA2 (LM6179_00888): accessory Sec system translocase SecA2 [K03070; EC 7.4.2.8]
  secA (LM6179_01694): preprotein translocase subunit SecA [K03070; EC 7.4.2.8]
  ffh (LM6179_02571): signal recognition particle protein [K03106; EC 3.6.5.4]
  ffs (LM6179_003550): signal recognition particle sRNA large type [K01983]
  ftsY (LM6179_02573): signal recognition particle-docking protein FtsY [K03110]
  tatA (LM6179_00663): Sec-independent protein translocase subunit TatA [K03116]
  tatC (LM6179_00662): twin-arginine translocase subunit TatC [K03118]
  sipX (LM6179_02007): type I signal peptidase SipX [K03100; EC 3.4.21.89]
  sipY (LM6179_02008): type I signal peptidase SipY [K03100; EC 3.4.21.89]
  sipZ (LM6179_02009): type I signal peptidase SipZ [K03100; EC 3.4.21.89]
  lspA (LM6179_02614): signal peptidase II [K03101; EC 3.4.23.36]

This pathway is Protein export - Listeria monocytogenes 6179 (serotype 1/2a).
KEGG pathway lmoq03060
Class: Genetic Information Processing > Folding, sorting and degradation
